# Biosynthesis of cofactors - Enterobacter bugandensis (part 1 of 2)
KEGG pathway ebg01240
Organism: Enterobacter bugandensis (Prokaryotes > Bacteria > Enterobacteria > Enterobacter)
Genes are placed on KEGG's reference pathway by orthology. The organism may not use every step.
Class: Pathway map

[Heme biosynthesis, plants and bacteria, glutamate => heme (module M00121, complete in this genome)]
1. L-Glutamate => L-Glutamyl-tRNA(Glu). tRNA(Glu) + L-Glutamate + ATP <=> L-Glutamyl-tRNA(Glu) + Diphosphate + AMP (R05578, EC 6.1.1.17). Catalysed by glutamyl-tRNA synthetase: gltX (FAI37_13085).
2. L-Glutamyl-tRNA(Glu) => (S)-4-Amino-5-oxopentanoate. L-Glutamyl-tRNA(Glu) + NADPH + H+ <=> (S)-4-Amino-5-oxopentanoate + tRNA(Glu) + NADP+ (R04109, EC 1.2.1.70). Catalysed by glutamyl-tRNA reductase: hemA (FAI37_16300).
3. (S)-4-Amino-5-oxopentanoate => 5-Aminolevulinate. 5-Aminolevulinate <=> (S)-4-Amino-5-oxopentanoate (R02272, EC 5.4.3.8). Catalysed by glutamate-1-semialdehyde 2,1-aminomutase: hemL (FAI37_02630).
4. 5-Aminolevulinate => Porphobilinogen. 2 5-Aminolevulinate <=> Porphobilinogen + 2 H2O (R00036, EC 4.2.1.24). Catalysed by porphobilinogen synthase: hemB (FAI37_01895).
5. Porphobilinogen => Hydroxymethylbilane. 4 Porphobilinogen + H2O <=> Hydroxymethylbilane + 4 Ammonia (R00084, EC 2.5.1.61). Catalysed by hydroxymethylbilane synthase: hemC (FAI37_07655).
6. Hydroxymethylbilane => Uroporphyrinogen III. Hydroxymethylbilane <=> Uroporphyrinogen III + H2O (R03165, EC 4.2.1.75). Catalysed by uroporphyrinogen-III synthase: hemD (FAI37_07650).
7. Uroporphyrinogen III => Coproporphyrinogen III. Uroporphyrinogen III <=> Coproporphyrinogen III + 4 CO2 (R03197, EC 4.1.1.37). Catalysed by uroporphyrinogen decarboxylase: hemE (FAI37_05470).
8. Coproporphyrinogen III => Protoporphyrinogen IX. Coproporphyrinogen III + Oxygen <=> Protoporphyrinogen IX + 2 CO2 + 2 H2O (R03220, EC 1.3.3.3). Catalysed by coproporphyrinogen III oxidase: hemF (FAI37_12935). Alternatively: Coproporphyrinogen III + 2 S-Adenosyl-L-methionine <=> Protoporphyrinogen IX + 2 CO2 + 2 L-Methionine + 2 5'-Deoxyadenosine (R06895, EC 1.3.98.3). Catalysed by oxygen-independent coproporphyrinogen III oxidase: hemN (FAI37_06970).
9. Protoporphyrinogen IX => Protoporphyrin. Protoporphyrinogen IX + 3 Quinone <=> Protoporphyrin + 3 Hydroquinone (R09489, EC 1.3.5.3). Catalysed by menaquinone-dependent protoporphyrinogen oxidase: hemG (FAI37_07865).
10. Protoporphyrin => Heme. Protoporphyrin + Fe2+ <=> Heme + 2 H+ (R00310, EC 4.98.1.1). Catalysed by protoporphyrin/coproporphyrin ferrochelatase: FAI37_01285.

[Pimeloyl-ACP biosynthesis, BioC-BioH pathway, malonyl-ACP => pimeloyl-ACP (module M00572, complete in this genome)]
1. Malonyl-[acyl-carrier protein] => Malonyl-[acp] methyl ester. S-Adenosyl-L-methionine + Malonyl-[acyl-carrier protein] <=> S-Adenosyl-L-homocysteine + Malonyl-[acp] methyl ester (R09543, EC 2.1.1.197). Catalysed by malonyl-CoA O-methyltransferase: bioC (FAI37_22835).
2. Malonyl-[acp] methyl ester => 3-Ketoglutaryl-[acp] methyl ester. Malonyl-[acp] methyl ester + Malonyl-[acyl-carrier protein] <=> 3-Ketoglutaryl-[acp] methyl ester + CO2 + Acyl-carrier protein (R10115, EC 2.3.1.179, 2.3.1.41). Catalysed by 3-oxoacyl-[acyl-carrier-protein] synthase I: FAI37_08175, fabB (FAI37_13420); 3-oxoacyl-[acyl-carrier-protein] synthase II: FAI37_08160, fabF (FAI37_21000).
3. 3-Ketoglutaryl-[acp] methyl ester => 3-Hydroxyglutaryl-[acp] methyl ester. 3-Ketoglutaryl-[acp] methyl ester + NADPH + H+ <=> 3-Hydroxyglutaryl-[acp] methyl ester + NADP+ (R10116, EC 1.1.1.100). Catalysed by 3-oxoacyl-[acyl-carrier protein] reductase: FAI37_00675, fabG (FAI37_08165), fabG (FAI37_21010).
4. 3-Hydroxyglutaryl-[acp] methyl ester => Enoylglutaryl-[acp] methyl ester. 3-Hydroxyglutaryl-[acp] methyl ester <=> Enoylglutaryl-[acp] methyl ester + H2O (R10117, EC 4.2.1.59). Catalysed by 3-hydroxyacyl-[acyl-carrier-protein] dehydratase: fabZ (FAI37_02495).
5. Enoylglutaryl-[acp] methyl ester => Glutaryl-[acp] methyl ester. Enoylglutaryl-[acp] methyl ester + NADPH + H+ <=> Glutaryl-[acp] methyl ester + NADP+ (R10118, EC 1.3.1.10). Catalysed by enoyl-[acyl-carrier protein] reductase I: fabI (FAI37_16770).
6. Glutaryl-[acp] methyl ester => 3-Ketopimeloyl-[acp] methyl ester. Glutaryl-[acp] methyl ester + Malonyl-[acyl-carrier protein] <=> 3-Ketopimeloyl-[acp] methyl ester + CO2 + Acyl-carrier protein (R10119, EC 2.3.1.179, 2.3.1.41). Catalysed by 3-oxoacyl-[acyl-carrier-protein] synthase I: FAI37_08175, fabB; 3-oxoacyl-[acyl-carrier-protein] synthase II: FAI37_08160, fabF.
7. 3-Ketopimeloyl-[acp] methyl ester => 3-Hydroxypimeloyl-[acp] methyl ester. 3-Ketopimeloyl-[acp] methyl ester + NADPH + H+ <=> 3-Hydroxypimeloyl-[acp] methyl ester + NADP+ (R10120, EC 1.1.1.100). Catalysed by 3-oxoacyl-[acyl-carrier protein] reductase: FAI37_00675, fabG.
8. 3-Hydroxypimeloyl-[acp] methyl ester => Enoylpimeloyl-[acp] methyl ester. 3-Hydroxypimeloyl-[acp] methyl ester <=> Enoylpimeloyl-[acp] methyl ester + H2O (R10121, EC 4.2.1.59). Catalysed by 3-hydroxyacyl-[acyl-carrier-protein] dehydratase: fabZ.
9. Enoylpimeloyl-[acp] methyl ester => Pimeloyl-[acyl-carrier protein] methyl ester. Enoylpimeloyl-[acp] methyl ester + NADPH + H+ <=> Pimeloyl-[acyl-carrier protein] methyl ester + NADP+ (R10122, EC 1.3.1.10). Catalysed by enoyl-[acyl-carrier protein] reductase I: fabI.
10. Pimeloyl-[acyl-carrier protein] methyl ester => Pimeloyl-[acyl-carrier protein]. Pimeloyl-[acyl-carrier protein] methyl ester + H2O <=> Pimeloyl-[acyl-carrier protein] + Methanol (R09725, EC 3.1.1.85). Catalysed by pimeloyl-[acyl-carrier protein] methyl ester esterase: bioH (FAI37_08360).

[Riboflavin biosynthesis, plants and bacteria, GTP => riboflavin/FMN/FAD (module M00125, complete in this genome)]
1. GTP => 2,5-Diamino-6-(5-phospho-D-ribosylamino)pyrimidin-4(3H)-one. GTP + 4 H2O <=> Formate + 2,5-Diamino-6-(5-phospho-D-ribosylamino)pyrimidin-4(3H)-one + 2 Orthophosphate (R00425, EC 3.5.4.25). Catalysed by GTP cyclohydrolase II: ribA (FAI37_16710).
2. 2,5-Diamino-6-(5-phospho-D-ribosylamino)pyrimidin-4(3H)-one => 5-Amino-6-(5'-phosphoribosylamino)uracil. 2,5-Diamino-6-(5-phospho-D-ribosylamino)pyrimidin-4(3H)-one + H2O <=> 5-Amino-6-(5'-phosphoribosylamino)uracil + Ammonia (R03459, EC 3.5.4.26). Catalysed by diaminohydroxyphosphoribosylaminopyrimidine deaminase / 5-amino-6-(5-phosphoribosylamino)uracil reductase: ribD (FAI37_01670).
3. 5-Amino-6-(5'-phosphoribosylamino)uracil => 5-Amino-6-(5'-phospho-D-ribitylamino)uracil. 5-Amino-6-(5'-phospho-D-ribitylamino)uracil + NADP+ <=> 5-Amino-6-(5'-phosphoribosylamino)uracil + NADPH + H+ (R03458, EC 1.1.1.193). Catalysed by diaminohydroxyphosphoribosylaminopyrimidine deaminase / 5-amino-6-(5-phosphoribosylamino)uracil reductase: ribD.
4. 5-Amino-6-(5'-phospho-D-ribitylamino)uracil => 5-Amino-6-(1-D-ribitylamino)uracil. 5-Amino-6-(5'-phospho-D-ribitylamino)uracil + H2O <=> 5-Amino-6-(1-D-ribitylamino)uracil + Orthophosphate (R07280, EC 3.1.3.104). Catalysed by FMN hydrolase / 5-amino-6-(5-phospho-D-ribitylamino)uracil phosphatase: FAI37_22430; FMN hydrolase / 5-amino-6-(5-phospho-D-ribitylamino)uracil phosphatase: yigB (FAI37_07695).
5. New starting compound: D-Ribulose 5-phosphate => L-3,4-Dihydroxybutan-2-one 4-phosphate. D-Ribulose 5-phosphate <=> L-3,4-Dihydroxybutan-2-one 4-phosphate + Formate (R07281, EC 4.1.99.12). Catalysed by 3,4-dihydroxy 2-butanone 4-phosphate synthase: ribB (FAI37_10090).
6. 5-Amino-6-(1-D-ribitylamino)uracil + L-3,4-Dihydroxybutan-2-one 4-phosphate => 6,7-Dimethyl-8-(D-ribityl)lumazine. 5-Amino-6-(1-D-ribitylamino)uracil + L-3,4-Dihydroxybutan-2-one 4-phosphate <=> 6,7-Dimethyl-8-(D-ribityl)lumazine + 2 H2O + Orthophosphate (R04457, EC 2.5.1.78). Catalysed by 6,7-dimethyl-8-ribityllumazine synthase: ribE (FAI37_01665).
7. 6,7-Dimethyl-8-(D-ribityl)lumazine => Riboflavin. 2 6,7-Dimethyl-8-(D-ribityl)lumazine <=> Riboflavin + 5-Amino-6-(1-D-ribitylamino)uracil (R00066, EC 2.5.1.9). Catalysed by riboflavin synthase: FAI37_19735.
8. Riboflavin => FMN. ATP + Riboflavin <=> ADP + FMN (R00549, EC 2.7.1.26). Catalysed by riboflavin kinase / FMN adenylyltransferase: ribF (FAI37_03235).
9. FMN => FAD. ATP + FMN <=> Diphosphate + FAD (R00161, EC 2.7.7.2). Catalysed by riboflavin kinase / FMN adenylyltransferase: ribF.

[Menaquinone biosynthesis, chorismate (+ polyprenyl-PP) => menaquinol (module M00116, complete in this genome)]
1. Chorismate <=> Isochorismate (R01717, EC 5.4.4.2). Catalysed by menaquinone-specific isochorismate synthase: menF (FAI37_13705).
2. Isochorismate => 2-Succinyl-5-enolpyruvyl-6-hydroxy-3-cyclohexene-1-carboxylate. Isochorismate + 2-Oxoglutarate <=> 2-Succinyl-5-enolpyruvyl-6-hydroxy-3-cyclohexene-1-carboxylate + CO2 (R08165, EC 2.2.1.9). Catalysed by 2-succinyl-5-enolpyruvyl-6-hydroxy-3-cyclohexene-1-carboxylate synthase: menD (FAI37_13710).
3. 2-Succinyl-5-enolpyruvyl-6-hydroxy-3-cyclohexene-1-carboxylate => (1R,6R)-6-Hydroxy-2-succinylcyclohexa-2,4-diene-1-carboxylate. 2-Succinyl-5-enolpyruvyl-6-hydroxy-3-cyclohexene-1-carboxylate <=> (1R,6R)-6-Hydroxy-2-succinylcyclohexa-2,4-diene-1-carboxylate + Pyruvate (R08166, EC 4.2.99.20). Catalysed by 2-succinyl-6-hydroxy-2,4-cyclohexadiene-1-carboxylate synthase: menH (FAI37_13715).
4. (1R,6R)-6-Hydroxy-2-succinylcyclohexa-2,4-diene-1-carboxylate => 2-Succinylbenzoate. 2-Succinylbenzoate + H2O <=> (1R,6R)-6-Hydroxy-2-succinylcyclohexa-2,4-diene-1-carboxylate (R04031, EC 4.2.1.113). Catalysed by o-succinylbenzoate synthase: menC (FAI37_13725).
5. 2-Succinylbenzoate => 2-Succinylbenzoyl-CoA. ATP + 2-Succinylbenzoate + CoA <=> AMP + Diphosphate + 2-Succinylbenzoyl-CoA (R04030, EC 6.2.1.26). Catalysed by o-succinylbenzoate---CoA ligase: menE (FAI37_13730).
6. 2-Succinylbenzoyl-CoA => 1,4-Dihydroxy-2-naphthoyl-CoA. 2-Succinylbenzoyl-CoA <=> 1,4-Dihydroxy-2-naphthoyl-CoA + H2O (R07263, EC 4.1.3.36). Catalysed by naphthoate synthase: menB (FAI37_13720).
7. 1,4-Dihydroxy-2-naphthoyl-CoA => 1,4-Dihydroxy-2-naphthoate. 1,4-Dihydroxy-2-naphthoyl-CoA + H2O <=> 1,4-Dihydroxy-2-naphthoate + CoA (R07262, EC 3.1.2.28). Catalysed by 1,4-dihydroxy-2-naphthoyl-CoA hydrolase: menI (FAI37_20015).
8. 1,4-Dihydroxy-2-naphthoate + all-trans-Polyprenyl diphosphate => Demethylmenaquinol. all-trans-Polyprenyl diphosphate + 1,4-Dihydroxy-2-naphthoate <=> Demethylmenaquinol + Diphosphate + CO2 (R10757, EC 2.5.1.74). Catalysed by 1,4-dihydroxy-2-naphthoate polyprenyltransferase: menA (FAI37_07300).
9. Demethylmenaquinol => Menaquinol. Demethylmenaquinol + S-Adenosyl-L-methionine <=> Menaquinol + S-Adenosyl-L-homocysteine (R09736, EC 2.1.1.163). Catalysed by demethylmenaquinone methyltransferase / 2-methoxy-6-polyprenyl-1,4-benzoquinol methylase: ubiE (FAI37_07785).

[Ubiquinone biosynthesis, prokaryotes, chorismate (+ polyprenyl-PP) => ubiquinol (module M00117, complete in this genome)]
1. Chorismate <=> 4-Hydroxybenzoate. 4-Hydroxybenzoate + Pyruvate <=> Chorismate (R01302, EC 4.1.3.40). Catalysed by chorismate lyase: ubiC (FAI37_05285).
2. 4-Hydroxybenzoate + all-trans-Polyprenyl diphosphate => 4-Hydroxy-3-polyprenylbenzoate. all-trans-Polyprenyl diphosphate + 4-Hydroxybenzoate <=> 4-Hydroxy-3-polyprenylbenzoate + Diphosphate (R05000, EC 2.5.1.39). Catalysed by 4-hydroxybenzoate polyprenyltransferase: FAI37_05280.
3. 4-Hydroxy-3-polyprenylbenzoate => 2-Polyprenylphenol. 2-Polyprenylphenol + CO2 <=> 4-Hydroxy-3-polyprenylbenzoate (R04985, EC 4.1.1.98). Catalysed by 4-hydroxy-3-polyprenylbenzoate decarboxylase: ubiD (FAI37_07825); flavin prenyltransferase: FAI37_11420, FAI37_13480.
4. 2-Polyprenylphenol => 2-Polyprenyl-6-hydroxyphenol. 2-Polyprenylphenol + NADPH + H+ + Oxygen <=> 2-Polyprenyl-6-hydroxyphenol + NADP+ + H2O (R08768, EC 1.14.13.240). Catalysed by 2-polyprenylphenol 6-hydroxylase: ubiI (FAI37_10820).
5. 2-Polyprenyl-6-hydroxyphenol => 2-Polyprenyl-6-methoxyphenol. 2-Polyprenyl-6-hydroxyphenol + S-Adenosyl-L-methionine <=> 2-Polyprenyl-6-methoxyphenol + S-Adenosyl-L-homocysteine (R08769, EC 2.1.1.222). Catalysed by 2-polyprenyl-6-hydroxyphenyl methylase / 3-demethylubiquinone-9 3-methyltransferase: ubiG (FAI37_13810).
6. 2-Polyprenyl-6-methoxyphenol => 2-Methoxy-6-all-trans-polyprenyl-1,4-benzoquinol. 2-Polyprenyl-6-methoxyphenol + Oxygen <=> 2-Methoxy-6-all-trans-polyprenyl-1,4-benzoquinol + H2O (R12658, EC 1.14.13.-). Catalysed by 2-octaprenyl-6-methoxyphenol hydroxylase: ubiH (FAI37_10815).
7. 2-Methoxy-6-all-trans-polyprenyl-1,4-benzoquinol => 5-Methoxy-2-methyl-3-(all-trans-polyprenyl)benzene-1,4-diol. S-Adenosyl-L-methionine + 2-Methoxy-6-all-trans-polyprenyl-1,4-benzoquinol <=> S-Adenosyl-L-homocysteine + 5-Methoxy-2-methyl-3-(all-trans-polyprenyl)benzene-1,4-diol (R09737, EC 2.1.1.201). Catalysed by demethylmenaquinone methyltransferase / 2-methoxy-6-polyprenyl-1,4-benzoquinol methylase: ubiE.
8. 5-Methoxy-2-methyl-3-(all-trans-polyprenyl)benzene-1,4-diol => 3-Demethylubiquinol. 5-Methoxy-2-methyl-3-(all-trans-polyprenyl)benzene-1,4-diol + Reduced acceptor + Oxygen <=> 3-Demethylubiquinol + Acceptor + H2O (R12067, EC 1.14.99.60). Catalysed by 3-demethoxyubiquinol 3-hydroxylase: ubiF (FAI37_00385).
9. 3-Demethylubiquinol => Ubiquinol. S-Adenosyl-L-methionine + 3-Demethylubiquinol <=> S-Adenosyl-L-homocysteine + Ubiquinol (R12657, EC 2.1.1.64). Catalysed by 2-polyprenyl-6-hydroxyphenyl methylase / 3-demethylubiquinone-9 3-methyltransferase: ubiG.

[Thiamine biosynthesis, prokaryotes, AIR (+ DXP/tyrosine) => TMP/TPP (module M00127, complete in this genome)]
1. Sulfur-carrier protein => Adenylyl-[sulfur-carrier protein]. Sulfur-carrier protein + ATP <=> Adenylyl-[sulfur-carrier protein] + Diphosphate (R07459, EC 2.7.7.73). Catalysed by sulfur carrier protein ThiS adenylyltransferase: FAI37_05495.
2. Adenylyl-[sulfur-carrier protein] => Thiocarboxy-[sulfur-carrier protein]. [Enzyme]-S-sulfanylcysteine + Adenylyl-[sulfur-carrier protein] + Reduced acceptor <=> AMP + Thiocarboxy-[sulfur-carrier protein] + [Enzyme]-cysteine + Acceptor (R07461, EC 2.8.1.4). Catalysed by tRNA uracil 4-sulfurtransferase: thiI (FAI37_01630).
3. New starting compound: L-Tyrosine => Iminoglycine. L-Tyrosine + S-Adenosyl-L-methionine + Reduced acceptor <=> Iminoglycine + 4-Cresol + 5'-Deoxyadenosine + L-Methionine + Acceptor (R10246, EC 4.1.99.19). Catalysed by 2-iminoacetate synthase: thiH (FAI37_05510).
4. 1-Deoxy-D-xylulose 5-phosphate + Iminoglycine + Thiocarboxy-[sulfur-carrier protein] => 2-[(2R,5Z)-2-Carboxy-4-methylthiazol-5(2H)-ylidene]ethyl phosphate. 1-Deoxy-D-xylulose 5-phosphate + Iminoglycine + Thiocarboxy-[sulfur-carrier protein] <=> 2-[(2R,5Z)-2-Carboxy-4-methylthiazol-5(2H)-ylidene]ethyl phosphate + Sulfur-carrier protein + 2 H2O (R10247, EC 2.8.1.10). Catalysed by thiazole synthase: FAI37_05505.
5. 2-[(2R,5Z)-2-Carboxy-4-methylthiazol-5(2H)-ylidene]ethyl phosphate => 2-(2-Carboxy-4-methylthiazol-5-yl)ethyl phosphate. Reaction R09977. No gene is listed for this step.
6. New starting compound: Aminoimidazole ribotide => 4-Amino-2-methyl-5-(phosphooxymethyl)pyrimidine. Aminoimidazole ribotide + S-Adenosyl-L-methionine <=> 4-Amino-2-methyl-5-(phosphooxymethyl)pyrimidine + 5'-Deoxyadenosine + L-Methionine + Formate + CO (R03472, EC 4.1.99.17). Catalysed by phosphomethylpyrimidine synthase: thiC (FAI37_05485).
7. 4-Amino-2-methyl-5-(phosphooxymethyl)pyrimidine => 4-Amino-5-hydroxymethyl-2-methylpyrimidine diphosphate. ATP + 4-Amino-2-methyl-5-(phosphooxymethyl)pyrimidine <=> ADP + 4-Amino-5-hydroxymethyl-2-methylpyrimidine diphosphate (R04509, EC 2.7.4.7). Catalysed by hydroxymethylpyrimidine/phosphomethylpyrimidine kinase: thiD (FAI37_14285).
8. 4-Amino-5-hydroxymethyl-2-methylpyrimidine diphosphate + 2-(2-Carboxy-4-methylthiazol-5-yl)ethyl phosphate => Thiamin monophosphate. 4-Amino-5-hydroxymethyl-2-methylpyrimidine diphosphate + 2-(2-Carboxy-4-methylthiazol-5-yl)ethyl phosphate <=> Thiamin monophosphate + Diphosphate + CO2 (R10712, EC 2.5.1.3). Catalysed by thiamine-phosphate pyrophosphorylase: thiE (FAI37_05490).
9. Thiamin monophosphate => Thiamin diphosphate. ATP + Thiamin monophosphate <=> ADP + Thiamin diphosphate (R00617, EC 2.7.4.16). Catalysed by thiamine-monophosphate kinase: thiL (FAI37_01655).

[Siroheme biosynthesis, glutamyl-tRNA => siroheme (module M00846, complete in this genome)]
1. L-Glutamyl-tRNA(Glu) => (S)-4-Amino-5-oxopentanoate. Reaction R04109 (hemA), as in step 2 of module M00121.
2. (S)-4-Amino-5-oxopentanoate => 5-Aminolevulinate. Reaction R02272 (hemL), as in step 3 of module M00121.
3. 5-Aminolevulinate => Porphobilinogen. Reaction R00036 (hemB), as in step 4 of module M00121.
4. Porphobilinogen => Hydroxymethylbilane. Reaction R00084 (hemC), as in step 5 of module M00121.
5. Hydroxymethylbilane => Uroporphyrinogen III. Reaction R03165 (hemD), as in step 6 of module M00121.
6. Uroporphyrinogen III => Precorrin 2. 2 S-Adenosyl-L-methionine + Uroporphyrinogen III <=> 2 S-Adenosyl-L-homocysteine + Precorrin 2 (R03194, EC 2.1.1.107). Catalysed by uroporphyrin-III C-methyltransferase / precorrin-2 dehydrogenase / sirohydrochlorin ferrochelatase: cobA (FAI37_08510), cobA (FAI37_11335); uroporphyrin-III C-methyltransferase: hemX (FAI37_07645).
7. Precorrin 2 => Sirohydrochlorin. Precorrin 2 + NAD+ <=> Sirohydrochlorin + NADH + H+ (R03947, EC 1.3.1.76). Catalysed by uroporphyrin-III C-methyltransferase / precorrin-2 dehydrogenase / sirohydrochlorin ferrochelatase: cobA.
8. Sirohydrochlorin => Siroheme. Siroheme + 2 H+ <=> Fe2+ + Sirohydrochlorin (R02864, EC 4.99.1.4). Catalysed by uroporphyrin-III C-methyltransferase / precorrin-2 dehydrogenase / sirohydrochlorin ferrochelatase: cobA.

[Tetrahydrofolate biosynthesis, GTP => THF (module M00126, complete in this genome)]
1. GTP => Formamidopyrimidine nucleoside triphosphate. GTP + H2O <=> Formamidopyrimidine nucleoside triphosphate (R00428, EC 3.5.4.16). Catalysed by GTP cyclohydrolase IA: folE (FAI37_14050).
2. Formamidopyrimidine nucleoside triphosphate => 2,5-Diaminopyrimidine nucleoside triphosphate. Formamidopyrimidine nucleoside triphosphate + H2O <=> 2,5-Diaminopyrimidine nucleoside triphosphate + Formate (R05046, EC 3.5.4.16). Catalysed by GTP cyclohydrolase IA: folE.
3. 2,5-Diaminopyrimidine nucleoside triphosphate <=> 2,5-Diamino-6-(5'-triphosphoryl-3',4'-trihydroxy-2'-oxopentyl)-amino-4-oxopyrimidine (R05048, EC 3.5.4.16). Catalysed by GTP cyclohydrolase IA: folE.
4. 2,5-Diamino-6-(5'-triphosphoryl-3',4'-trihydroxy-2'-oxopentyl)-amino-4-oxopyrimidine => 7,8-Dihydroneopterin 3'-triphosphate. 7,8-Dihydroneopterin 3'-triphosphate + H2O <=> 2,5-Diamino-6-(5'-triphosphoryl-3',4'-trihydroxy-2'-oxopentyl)-amino-4-oxopyrimidine (R04639, EC 3.5.4.16). Catalysed by GTP cyclohydrolase IA: folE.
5. 7,8-Dihydroneopterin 3'-triphosphate => Dihydroneopterin phosphate. 7,8-Dihydroneopterin 3'-triphosphate + H2O <=> Dihydroneopterin phosphate + Diphosphate (R04638, EC 3.6.1.67). Catalysed by dihydroneopterin triphosphate diphosphatase: nudB (FAI37_15490).
6. Dihydroneopterin phosphate => 7,8-Dihydroneopterin. Reaction R04621. No gene is listed for this step.
7. 7,8-Dihydroneopterin => 6-(Hydroxymethyl)-7,8-dihydropterin. 7,8-Dihydroneopterin <=> Glycolaldehyde + 6-(Hydroxymethyl)-7,8-dihydropterin (R03504, EC 4.1.2.25). Catalysed by 7,8-dihydroneopterin aldolase/epimerase/oxygenase: folB (FAI37_10050).
8. 6-(Hydroxymethyl)-7,8-dihydropterin => 6-Hydroxymethyl-7,8-dihydropterin diphosphate. ATP + 6-(Hydroxymethyl)-7,8-dihydropterin <=> AMP + 6-Hydroxymethyl-7,8-dihydropterin diphosphate (R03503, EC 2.7.6.3). Catalysed by 2-amino-4-hydroxy-6-hydroxymethyldihydropteridine diphosphokinase: folK (FAI37_02710).
9. From the product of step 7: 6-(Hydroxymethyl)-7,8-dihydropterin => Dihydropteroate. 6-(Hydroxymethyl)-7,8-dihydropterin + 4-Aminobenzoate <=> Dihydropteroate + H2O (R03066, EC 2.5.1.15). Catalysed by dihydropteroate synthase: folP (FAI37_09415).
10. From the product of step 8: 6-Hydroxymethyl-7,8-dihydropterin diphosphate => Dihydropteroate. 6-Hydroxymethyl-7,8-dihydropterin diphosphate + 4-Aminobenzoate <=> Diphosphate + Dihydropteroate (R03067, EC 2.5.1.15). Catalysed by dihydropteroate synthase: folP.
11. Dihydropteroate => Dihydrofolate. ATP + Dihydropteroate + L-Glutamate <=> ADP + Orthophosphate + Dihydrofolate (R02237, EC 6.3.2.12, 6.3.2.17). Catalysed by dihydrofolate synthase / folylpolyglutamate synthase: folC (FAI37_13460).
12. Dihydrofolate <=> Tetrahydrofolate. Tetrahydrofolate + NAD+ <=> Dihydrofolate + NADH + H+ (R00936, EC 1.5.1.3). Catalysed by dihydrofolate reductase: folA (FAI37_03180). Alternatively: Tetrahydrofolate + NADP+ <=> Dihydrofolate + NADPH + H+ (R00939, EC 1.5.1.3). Catalysed by dihydrofolate reductase: folA.

[NAD biosynthesis, aspartate => quinolinate => NAD (module M00115, complete in this genome)]
1. L-Aspartate => Iminoaspartate. L-Aspartate + Oxygen <=> Iminoaspartate + Hydrogen peroxide (R00481, EC 1.4.3.16). Catalysed by L-aspartate oxidase: nadB (FAI37_12330). Alternatively: L-Aspartate + NAD+ <=> Iminoaspartate + NADH + H+ (R07410, EC 1.4.1.21). Catalysed by aspartate dehydrogenase: FAI37_10705. Alternatively: L-Aspartate + NADP+ <=> Iminoaspartate + NADPH + H+ (R07407, EC 1.4.1.21). Catalysed by aspartate dehydrogenase: FAI37_10705.
2. Iminoaspartate => Quinolinate. Quinolinate + 2 H2O + Orthophosphate <=> Iminoaspartate + Glycerone phosphate (R04292, EC 2.5.1.72). Catalysed by quinolinate synthase: nadA (FAI37_00040).
3. Quinolinate => Nicotinate D-ribonucleotide. Nicotinate D-ribonucleotide + Diphosphate + CO2 <=> Quinolinate + 5-Phospho-alpha-D-ribose 1-diphosphate (R03348, EC 2.4.2.19). Catalysed by nicotinate-nucleotide pyrophosphorylase (carboxylating): nadC (FAI37_02890).
4. Nicotinate D-ribonucleotide => Deamino-NAD+. ATP + Nicotinate D-ribonucleotide <=> Diphosphate + Deamino-NAD+ (R03005, EC 2.7.7.18). Catalysed by nicotinate-nucleotide adenylyltransferase: nadD (FAI37_00460).
5. Deamino-NAD+ => NAD+. ATP + Deamino-NAD+ + Ammonia <=> AMP + Diphosphate + NAD+ (R00189, EC 6.3.1.5). Catalysed by NAD+ synthase: nadE (FAI37_20290).

[Pyridoxal phosphate biosynthesis, erythrose-4P => pyridoxal-P (module M00124, complete in this genome)]
1. D-Erythrose 4-phosphate <=> 4-Phospho-D-erythronate. D-Erythrose 4-phosphate + NAD+ + H2O <=> 4-Phospho-D-erythronate + NADH + H+ (R01825, EC 1.2.1.72). Catalysed by D-erythrose 4-phosphate dehydrogenase: FAI37_10740.
2. 4-Phospho-D-erythronate <=> 2-Oxo-3-hydroxy-4-phosphobutanoate. 4-Phospho-D-erythronate + NAD+ <=> 2-Oxo-3-hydroxy-4-phosphobutanoate + NADH + H+ (R04210, EC 1.1.1.290). Catalysed by erythronate-4-phosphate dehydrogenase: pdxB (FAI37_13435).
